One subsystem of 1507806.50 (emmamglass/Bacterial_Pathogens_GENRE_Database), a genome-scale metabolic model of Campylobacter fetus subsp. testudinum: 12 reactions and 11 genes.
The model file names no subsystems; reactions are grouped by the subsystem or pathway that their identifiers have in BiGG, VMH, KEGG or MetaCyc, so a group may be only a fragment of its pathway.
The model names genes by KEGG entries, such as camp:CFT03427_0973. These are probably homologs, not this organism's own genes.

1. (E)-4-hydroxy-3-methylbut-2-en-1-yl-diphosphate:oxidized ferredoxin, EC 1.17.7.1
   2-C-methyl-D-erythritol2-4-cyclodiphosphate + 2 H+ + 2 Reducedferredoxin ⇌ 1-Hydroxy-2-methyl-2-butenyl 4-diphosphate + H2O + 2 Oxidizedferredoxin  (cytosol)
   Genes: camp:CFT03427_0973

2. (E)-4-hydroxy-3-methylbut-2-en-1-yl diphosphate reductase, EC 1.17.1.2
   NADH + H+ + 1-Hydroxy-2-methyl-2-butenyl 4-diphosphate → DMAPP + H2O + NAD  (cytosol)
   Genes: camp:CFT03427_1228 or thep:DYI95_005535

3. (2E,6E)-farnesyl diphosphate synthetase, EC 2.5.1.1
   Isopentenyldiphosphate + DMAPP → PPi + H+ + Geranyldiphosphate  (cytosol)
   Genes: camp:CFT03427_0069

4. (2E,6E)-farnesyl diphosphate synthase, EC 2.5.1.10
   Geranyldiphosphate + Isopentenyldiphosphate → Farnesyldiphosphate + PPi + H+  (cytosol)
   Genes: camp:CFT03427_0069

5. Trans,Trans-Farnesyl-Diphosphate:Isopentenyl-Diphosphate Farnesyltranstransferase, EC 2.5.1.29
   Isopentenyldiphosphate + Farnesyldiphosphate → Geranylgeranyl diphosphate + PPi + H+  (cytosol)
   Genes: camp:CFT03427_0069

6. (2E,6E)-Farnesyl-Diphosphate:Isopentenyl-Diphosphate Farnesyltranstransferase (Adding 5 Isopentenyl Units), EC 2.5.1.90
   5 Isopentenyldiphosphate + Farnesyldiphosphate → Farnesylfarnesylgeraniol + 5 PPi + 5 H+  (cytosol)
   Genes: camp:CFT03427_0678

7. (E)-4-hydroxy-3-methylbut-2-en-1-yl diphosphate reductase, EC 1.17.1.2
   NADPH + H+ + 1-Hydroxy-2-methyl-2-butenyl 4-diphosphate → H2O + NADP + Isopentenyldiphosphate  (cytosol)
   Genes: camp:CFT03427_1228 or thep:DYI95_005535

8. Di-Trans,Poly-Cis-Decaprenyl-Diphosphate:Isopentenyl-Diphosphate, EC 2.5.1.31
   7 Isopentenyldiphosphate + trans,trans,cis-Geranylgeranyl diphosphate → 7 PPi + 7 H+ + Bactoprenyl diphosphate  (cytosol)
   Genes: camp:CFT03427_0739

9. CAAX protease, EC 3.4.22.-, 3.4.24.84
   S-Farnesyl protein + H2O ⇌ Peptide + Protein C-terminal S-farnesyl-L-cysteine  (cytosol)
   Genes: cfp:CR44_02780 or pyn:PNA2_1717

10. Cdp-Me Kinase, EC 2.7.1.148
   4--cytidine5-diphospho-2-C-methyl-D-erythritol + ATP ⇌ 2-phospho-4--cytidine5-diphospho-2-C-methyl-D-erythritol + ADP + H+  (cytosol)
   Genes: camp:CFT03427_0703

11. 1-Deoxy-D-xylulose-5-phosphate isomeroreductase, EC 1.1.1.267
   2-C-methyl-D-erythritol4-phosphate + NADP ⇌ NADPH + H+ + 1-deoxy-D-xylulose5-phosphate  (cytosol)
   Genes: camp:CFT03427_0219

12. 2-C-methyl-D-erythritol 2,4-cyclodiphosphate synthase, EC 4.6.1.12
   CMP + 2-C-methyl-D-erythritol2-4-cyclodiphosphate → 2-phospho-4--cytidine5-diphospho-2-C-methyl-D-erythritol  (cytosol)
   Genes: camp:CFT03427_0418

Genes: camp:CFT03427_0739, camp:CFT03427_0973, cfp:CR44_02780, pyn:PNA2_1717, camp:CFT03427_1228, thep:DYI95_005535, camp:CFT03427_0703, camp:CFT03427_0069, camp:CFT03427_0219, camp:CFT03427_0678, camp:CFT03427_0418

Subsystem: Terpenoid backbone biosynthesis